One subsystem of SRR9220310.asm1 (Gibbons-Lab/2021_microbiome_course_data), a genome-scale metabolic model of an organism or community that the file does not name: 9 reactions and 3 genes.
The model file names no subsystems; reactions are grouped by the subsystem or pathway that their identifiers have in BiGG, VMH, KEGG or MetaCyc, so a group may be only a fragment of its pathway.

- ATP + CoA + Hexanoate (n-C6:0) → AMP + Hexanoyl-CoA (n-C6:0CoA) + Diphosphate in the cytosol. Fatty acid  CoA ligase  hexanoate, no gene assigned.
- ATP + 8 CoA + 6 FAD + 7 H2O + Hexadecenoate (n-C16:1) + 7 NAD+ → 8 Acetyl-CoA + AMP + 6 FADH2 + 7 H+ + 7 NADH + Diphosphate in the cytosol. FAO11, no gene assigned.
- ATP + 8 CoA + 7 FAD + 7 H2O + Hexadecanoate (n-C16:0) + 7 NAD+ → 8 Acetyl-CoA + AMP + 7 FADH2 + 7 H+ + 7 NADH + Diphosphate in the cytosol. Fatty acid oxidation (n-C16:0), no gene assigned.
- ATP + 9 CoA + 8 FAD + 8 H2O + 8 NAD+ + Octadecanoate (n-C18:0) → 9 Acetyl-CoA + AMP + 8 FADH2 + 8 H+ + 8 NADH + Diphosphate in the cytosol. Fatty acid oxidation (octadecanoate), no gene assigned.
- 3 H+ + Malonyl CoA + 2 NADPH + Octanoate (n-C8:0) → CO2 + CoA + Decanoate (n-C10:0) + H2O + 2 NADP+ in the cytosol. Fatty acid synthase  n C100 (EC 2.3.1.85), no gene assigned.
- Decanoate (n-C10:0) + 3 H+ + Malonyl CoA + 2 NADPH → CO2 + CoA + Dodecanoate (n-C12:0) + H2O + 2 NADP+ in the cytosol. Fatty acid synthase  n C120 (EC 2.3.1.85), no gene assigned.
- Dodecanoate (n-C12:0) + 3 H+ + Malonyl CoA + 2 NADPH → CO2 + CoA + H2O + 2 NADP+ + Tetradecanoate (n-C14:0) in the cytosol. Fatty acid synthase  n C140 (EC 2.3.1.85), encoded by k141_70_17.
- ATP + 7 CoA + 6 FAD + 6 H2O + 6 NAD+ + Tetradecanoate (n-C14:0) → 7 Acetyl-CoA + AMP + 6 FADH2 + 6 H+ + 6 NADH + Diphosphate in the cytosol. Fatty acid oxidation (tetradecanoate), no gene assigned.
- H+ + Malonyl CoA → Acetyl-CoA + CO2 in the cytosol. Malonyl-CoA Decarboxylase cytoplasmic (EC 4.1.1.9), encoded by k141_100_16 and k141_100_17.

Genes: k141_70_17, k141_100_16, k141_100_17

Subsystem: Fatty Acid Metabolism